AGORA 1.03 Corynebacterium propinquum DSM 44285: Butanoate metabolism
Organism: Corynebacterium propinquum DSM 44285
6 reactions and 7 genes.

1. R R butanediol dehydrogenase, EC 1.1.1.4
   R R 2 3 Butanediol + Nicotinamide adenine dinucleotide <=> (R)-Acetoin + proton + Nicotinamide adenine dinucleotide - reduced  (cytosol)
   Genes: g.29586.CDS.1787

2. glutaryl-CoA dehydrogenase
   Flavin adenine dinucleotide oxidized + glutaryl-CoA(5-) + proton => crotonoyl-CoA(4-) + carbon dioxide + Flavin adenine dinucleotide reduced  (cytosol)
   Genes: g.29586.CDS.226 or g.29586.CDS.1187 or g.29586.CDS.705

3. acyl-CoA dehydrogenase (butanoyl-CoA), EC 1.3.1.44, 1.3.1.9, 1.3.99.2
   crotonoyl-CoA(4-) + proton + Nicotinamide adenine dinucleotide - reduced <=> Butanoyl-CoA + Nicotinamide adenine dinucleotide  (cytosol)
   Genes: g.29586.CDS.1028

4. Hydroxymethylglutaryl-CoA lyase, EC 4.1.3.4
   Hydroxymethylglutaryl-CoA => acetoacetate + Acetyl-CoA  (cytosol)
   Genes: g.29586.CDS.1000

5. acetoacetyl-CoA reductase reversible
   Acetoacetyl-CoA + proton + Nicotinamide adenine dinucleotide phosphate - reduced => (S)-3-hydroxybutanoyl-CoA(4-) + Nicotinamide adenine dinucleotide phosphate  (cytosol)
   Genes: g.29586.CDS.59 or g.29586.CDS.59

6. (S,S)-Butane-2,3-diol:NAD+ oxidoreductase
   (S,S)-2,3-Butanediol + Nicotinamide adenine dinucleotide <=> (S)-Acetoin + proton + Nicotinamide adenine dinucleotide - reduced  (cytosol)
   Genes: g.29586.CDS.1787

Genes: g.29586.CDS.1028, g.29586.CDS.1787, g.29586.CDS.226, g.29586.CDS.1187, g.29586.CDS.705, g.29586.CDS.1000, g.29586.CDS.59